One subsystem of MAG9 (Sahak212/metabolic_models), a genome-scale metabolic model of an organism or community that the file does not name: 3 reactions and 1 gene.

reaction | equation | compartment | EC | gene rule | PMID
3-oxoadipate:NAD+ oxidoreductase | H+ + NADH + Maleylacetate -> NAD + 3-Oxoadipate | cytosol | 1.3.1.32 | contig_201_pilon_pilon_922838_921429 | -
3-oxoadipate:NADP+ oxidoreductase | H+ + NADPH + Maleylacetate -> NADP + 3-Oxoadipate | cytosol | 1.3.1.32 | contig_201_pilon_pilon_922838_921429 | -
maleylacetate reductase | H+ + NADH + 5-Methylmaleylacetate -> NAD + 2-Methyl-3-oxoadipate | cytosol | 1.3.1.32 | contig_201_pilon_pilon_922838_921429 | -

Subsystem: pentachlorophenol degradation